One subsystem of MGYG000311145.gff (ParkinsonLab/ChickenGIT_modeling), a genome-scale metabolic model of an organism or community that the file does not name: 10 reactions and 6 genes.

1. 2-phospho-D-glycerate hydro-lyase (phosphoenolpyruvate-forming), EC 4.2.1.11
   2-Phospho-D-glycerate <=> H2O + Phosphoenolpyruvate  (cytosol)
   Genes: MGYG000311145_19_17759_19027

2. D-fructose-1,6-bisphosphate D-glyceraldehyde-3-phosphate-lyase (glycerone-phosphate-forming), EC 4.1.2.13, 4.1.2.7
   D-fructose-1,6-bisphosphate <=> Glyceraldehyde3-phosphate + Glycerone-phosphate  (cytosol)
   Genes: MGYG000311145_6_8413_7526

3. D-glyceraldehyde-3-phosphate aldose-ketose-isomerase, EC 5.3.1.1
   Glyceraldehyde3-phosphate <=> Glycerone-phosphate  (cytosol)
   Genes: MGYG000311145_2_30322_29606

4. Sedoheptulose 1,7-bisphosphate D-glyceraldehyde-3-phosphate-lyase, EC 4.1.2.13, 4.1.2.7
   Sedoheptulose 1,7-bisphosphate <=> Glycerone-phosphate + D-Erythrose4-phosphate  (cytosol)
   Genes: MGYG000311145_6_8413_7526

5. D-Fructose 1-phosphate D-glyceraldehyde-3-phosphate-lyase, EC 4.1.2.13, 4.1.2.7
   D-fructose-1-phosphate <=> Glycerone-phosphate + D-Glyceraldehyde  (cytosol)
   Genes: MGYG000311145_6_8413_7526

6. beta-D-fructose-1,6-bisphosphate D-glyceraldehyde-3-phosphate-lyase (glycerone-phosphate-forming), EC 4.1.2.13, 4.1.2.7
   1,6-di-O-phosphonato-beta-D-fructofuranose <=> Glyceraldehyde3-phosphate + Glycerone-phosphate  (cytosol)
   Genes: MGYG000311145_6_8413_7526

7. D-Glyceraldehyde-3-phosphate:NAD+ oxidoreductase(phosphorylating), EC 1.2.1.12
   Phosphate + NAD + Glyceraldehyde3-phosphate <=> H+ + NADH + 1,3-Bisphospho-D-glycerate  (cytosol)
   Genes: MGYG000311145_1_159702_158695

8. ATP:3-phospho-D-glycerate 1-phosphotransferase, EC 2.7.2.3
   ATP + 3-Phosphoglycerate <=> ADP + 1,3-Bisphospho-D-glycerate  (cytosol)
   Genes: MGYG000311145_2_31523_30375

9. 2-Phospho-D-glycerate 2,3-phosphomutase, EC 5.4.2.12
   2-Phospho-D-glycerate <=> 3-Phosphoglycerate  (cytosol)
   Genes: MGYG000311145_1_60204_58828

10. 3-Phospho-D-erythronate hydro-lyase, EC 4.2.1.11
   3-Phospho-D-erythronate <=> H2O + Phosphoenol-4-deoxy-3-tetrulosonate  (cytosol)
   Genes: MGYG000311145_19_17759_19027

Subsystem: gluconeogenesis I